A KEGG organism pathway
Organism: Onychostoma macrolepis (Eukaryotes > Animals > Fishes > Cypriniformes) (part 11 of 14)
Projected from a reference pathway through KEGG orthologs, so not all of it need apply to this organism.

## Further reactions
Galactosylceramide <=> Sulfatide. Sulfatide + H2O <=> Galactosylceramide + Sulfate (R04856, EC 3.1.6.8). Catalysed by arylsulfatase A: arsa (131524910).
N-Acylsphingosine <=> Ceramide 1-phosphate. Ceramide 1-phosphate + H2O <=> N-Acylsphingosine + Orthophosphate (R06522, EC 3.1.3.4). Catalysed by phospholipid phosphatase: plpp2a, plpp3, plpp2b, ppap2d, plpp1b, plpp1a; sphingosine-1-phosphate phosphatase 1: sgpp1b; sphingosine-1-phosphate phosphotase 2: sgpp2.
N-Acylsphingosine <=> Sphingomyelin. N-Acylsphingosine + Phosphatidylcholine <=> Sphingomyelin + 1,2-Diacyl-sn-glycerol (R08969, EC 2.7.8.27). Catalysed by sphingomyelin synthase / ceramide phosphoethanolamine synthase / phosphatidylethanolamine phospholipase C: sgms1a (131522890), sgms2a (131543491), sgms1b (131550655).
S-(Hydroxymethyl)glutathione <=> S-Formylglutathione. S-(Hydroxymethyl)glutathione + NAD+ <=> S-Formylglutathione + NADH + H+ (R06983, EC 1.1.1.284). Catalysed by S-(hydroxymethyl)glutathione dehydrogenase / alcohol dehydrogenase: adh8a, 131551803, zgc:77938, adh5l, adh5.
S-Formylglutathione <=> Formate. S-Formylglutathione + H2O <=> Formate + Glutathione (R00527, EC 3.1.2.12). Catalysed by S-formylglutathione hydrolase: esd (131546448).
(GlcNAc)2 (Man)5 (Asn)1 <=> (GlcNAc)3 (Man)5 (Asn)1. UDP-N-acetyl-D-glucosamine + G00012 <=> UDP + G00013 (R05983, EC 2.4.1.101). Catalysed by alpha-1,3-mannosyl-glycoprotein beta-1,2-N-acetylglucosaminyltransferase: mgat1a (131521006), mgat1b (131526158).
(GalNAc)2 (GlcA)1 (S)2 <=> DWA-2. G12336 + H2O <=> DWA-2 + N-Acetylgalactosamine 4-sulfate (R07825, EC 3.2.1.35). Catalysed by hyaluronoglucosaminidase: hyal2b, hyal4, hyal6, spam1, hyal2a, hyal1, si:dkey-72l14.3, hyal3.
Molybdoenzyme molybdenum cofactor <=> Thio-molybdenum cofactor. Molybdoenzyme molybdenum cofactor + L-Cysteine + Reduced acceptor + H+ <=> Thio-molybdenum cofactor + L-Alanine + H2O + Acceptor (R11583, EC 2.8.1.9). Catalysed by molybdenum cofactor sulfurtransferase: mocos (131551908).
Dopamine <=> 3,4-Dihydroxyphenylacetaldehyde. Dopamine + H2O + Oxygen <=> 3,4-Dihydroxyphenylacetaldehyde + Ammonia + Hydrogen peroxide (R04300, EC 1.4.3.21, 1.4.3.4). Catalysed by monoamine oxidase: maoa, si:ch211-127i16.2; primary-amine oxidase: aoc2.
Dopamine <=> 3-Methoxytyramine. S-Adenosyl-L-methionine + Dopamine <=> S-Adenosyl-L-homocysteine + 3-Methoxytyramine (R04301, EC 2.1.1.6). Catalysed by catechol O-methyltransferase: tomt (131520639), comta (131546119), comtb (131549445).
3-Methoxytyramine <=> 3-Methoxy-4-hydroxyphenylacetaldehyde. 3-Methoxytyramine + H2O + Oxygen <=> 3-Methoxy-4-hydroxyphenylacetaldehyde + Hydrogen peroxide + Ammonia (R04890, EC 1.4.3.4). Catalysed by monoamine oxidase: maoa, si:ch211-127i16.2.
3-Methoxy-4-hydroxyphenylacetaldehyde <=> Homovanillate. 3-Methoxy-4-hydroxyphenylacetaldehyde + NAD+ + H2O <=> Homovanillate + NADH + H+ (R04888, EC 1.2.1.5). Catalysed by aldehyde dehydrogenase (NAD(P)+): aldh3b1.
Homovanillate <=> 3,4-Dihydroxyphenylacetate. S-Adenosyl-L-methionine + 3,4-Dihydroxyphenylacetate <=> S-Adenosyl-L-homocysteine + Homovanillate (R03304, EC 2.1.1.6). Catalysed by catechol O-methyltransferase: tomt, comta, comtb.
3-Methoxy-4-hydroxyphenylacetaldehyde <=> Homovanillate. 3-Methoxy-4-hydroxyphenylacetaldehyde + NADP+ + H2O <=> Homovanillate + NADPH + H+ (R04889, EC 1.2.1.5). Catalysed by aldehyde dehydrogenase (NAD(P)+): aldh3b1.
gamma-L-Glutamyl-L-cysteine <=> 5-Oxoproline + L-Cysteine (R02743, EC 4.3.2.9). Catalysed by gamma-glutamylcyclotransferase: ggctb (131521398), ggcta (131526373).
5-Oxoproline <=> L-Glutamate. ATP + 5-Oxoproline + 2 H2O <=> ADP + Orthophosphate + L-Glutamate (R00251, EC 3.5.2.9). Catalysed by 5-oxoprolinase (ATP-hydrolysing): oplah (131550851).
Propanoate <=> Propanoyl-CoA. ATP + Propanoate + CoA <=> AMP + Diphosphate + Propanoyl-CoA (R00925, EC 6.2.1.1, 6.2.1.17). Catalysed by acetyl-CoA synthetase: acss1, acss2l, acss2; propionyl-CoA synthetase: acss3 (131538899).
D-Tagatose 6-phosphate <=> D-Tagatose 1,6-bisphosphate. D-Tagatose 6-phosphate + ATP <=> D-Tagatose 1,6-bisphosphate + ADP (R03236, EC 2.7.1.11). Catalysed by 6-phosphofructokinase 1: pfkpb, pfkma, pfkpa, pfkmb, pfkla, pfklb.
D-Tagatose 6-phosphate <=> D-Tagatose 1,6-bisphosphate. CTP + D-Tagatose 6-phosphate <=> CDP + D-Tagatose 1,6-bisphosphate (R03237, EC 2.7.1.11). Catalysed by 6-phosphofructokinase 1: pfkpb, pfkma, pfkpa, pfkmb, pfkla, pfklb.
D-Tagatose 6-phosphate <=> D-Tagatose 1,6-bisphosphate. UTP + D-Tagatose 6-phosphate <=> UDP + D-Tagatose 1,6-bisphosphate (R03238, EC 2.7.1.11). Catalysed by 6-phosphofructokinase 1: pfkpb, pfkma, pfkpa, pfkmb, pfkla, pfklb.
D-Tagatose 6-phosphate <=> D-Tagatose 1,6-bisphosphate. ITP + D-Tagatose 6-phosphate <=> IDP + D-Tagatose 1,6-bisphosphate (R03239, EC 2.7.1.11). Catalysed by 6-phosphofructokinase 1: pfkpb, pfkma, pfkpa, pfkmb, pfkla, pfklb.
D-myo-Inositol 1,4,5-trisphosphate <=> 1D-myo-Inositol 1,4-bisphosphate. D-myo-Inositol 1,4,5-trisphosphate + H2O <=> 1D-myo-Inositol 1,4-bisphosphate + Orthophosphate (R03394, EC 3.1.3.56). Catalysed by inositol polyphosphate 5-phosphatase INPP5A: inpp5l, 131551795; inositol polyphosphate 5-phosphatase INPP5J/K: inpp5jb, inpp5ja, inpp5kb, inpp5ka.
1D-myo-Inositol 1,4-bisphosphate <=> myo-Inositol 4-phosphate. 1D-myo-Inositol 1,4-bisphosphate + H2O <=> myo-Inositol 4-phosphate + Orthophosphate (R03393, EC 3.1.3.57). Catalysed by inositol polyphosphate 1-phosphatase: inpp1.
myo-Inositol 4-phosphate <=> myo-Inositol. myo-Inositol 4-phosphate + H2O <=> myo-Inositol + Orthophosphate (R01186, EC 3.1.3.25). Catalysed by myo-inositol-1(or 4)-monophosphatase: impa1, impa2.
D-myo-Inositol 1,4,5-trisphosphate <=> 1D-myo-Inositol 1,3,4,5-tetrakisphosphate. 1D-myo-Inositol 1,3,4,5-tetrakisphosphate + H2O <=> D-myo-Inositol 1,4,5-trisphosphate + Orthophosphate (R03434, EC 3.1.3.62). Catalysed by multiple inositol-polyphosphate phosphatase / 2,3-bisphosphoglycerate 3-phosphatase: minpp1a, minpp1b.
1D-myo-Inositol 1,3,4,5-tetrakisphosphate <=> 1D-myo-Inositol 1,3,4-trisphosphate. ATP + 1D-myo-Inositol 1,3,4-trisphosphate <=> ADP + 1D-myo-Inositol 1,3,4,5-tetrakisphosphate (R03428, EC 2.7.1.159). Catalysed by inositol-1,3,4-trisphosphate 5/6-kinase / inositol-tetrakisphosphate 1-kinase: itpk1b, itpk1a.
D-myo-Inositol 1,4,5-trisphosphate <=> 1D-myo-Inositol 1,4,5,6-tetrakisphosphate. ATP + D-myo-Inositol 1,4,5-trisphosphate <=> ADP + 1D-myo-Inositol 1,4,5,6-tetrakisphosphate (R05800, EC 2.7.1.151). Catalysed by inositol-polyphosphate multikinase: ipmkb, ipmka.
1D-myo-Inositol 1,4,5,6-tetrakisphosphate <=> 1D-myo-Inositol 1,3,4,5,6-pentakisphosphate. ATP + 1D-myo-Inositol 1,4,5,6-tetrakisphosphate <=> ADP + 1D-myo-Inositol 1,3,4,5,6-pentakisphosphate (R05801, EC 2.7.1.151). Catalysed by inositol-polyphosphate multikinase: ipmkb, ipmka.
Putrescine <=> 4-Aminobutyraldehyde. Putrescine + Oxygen + H2O <=> 4-Aminobutyraldehyde + Ammonia + Hydrogen peroxide (R01151, EC 1.4.3.22). Catalysed by diamine oxidase: aoc1.
4-Aminobutyraldehyde <=> 4-Aminobutanoate. 4-Aminobutyraldehyde + NADP+ + H2O <=> 4-Aminobutanoate + NADPH + H+ (R01986, EC 1.2.1.3). Catalysed by aldehyde dehydrogenase (NAD+): aldh3a2a, aldh3a1, aldh3a2b, aldh16a1, 131541617; aldehyde dehydrogenase family 9 member A1: aldh9a1b, aldh9a1a.1; aldehyde dehydrogenase family 7 member A1: aldh7a1.
4-Aminobutyraldehyde <=> 4-Aminobutanoate. 4-Aminobutyraldehyde + NAD+ + H2O <=> 4-Aminobutanoate + NADH + H+ (R02549, EC 1.2.1.3). Catalysed by aldehyde dehydrogenase (NAD+): aldh3a2a, aldh3a1, aldh3a2b, aldh16a1, 131541617; aldehyde dehydrogenase family 9 member A1: aldh9a1b, aldh9a1a.1; aldehyde dehydrogenase family 7 member A1: aldh7a1.
N-Methylputrescine <=> 1-Methylpyrrolinium. N-Methylputrescine + Oxygen + H+ <=> 1-Methylpyrrolinium + Hydrogen peroxide + Ammonia (R04027, EC 1.4.3.21). Catalysed by primary-amine oxidase: aoc2.
Putrescine <=> N-Acetylputrescine. Acetyl-CoA + Putrescine <=> CoA + N-Acetylputrescine (R01154, EC 2.3.1.57). Catalysed by diamine N-acetyltransferase: sat1b (131532932), sat2b (131540983), sat1a.2 (131541178), 131541717, 131544078.
Spermidine <=> Spermine. S-Adenosylmethioninamine + Spermidine <=> 5'-Methylthioadenosine + Spermine (R02869, EC 2.5.1.22). Catalysed by spermine synthase: sms (131528791).
5-Hydroxy-L-tryptophan <=> 5-Hydroxy-N-formylkynurenine. 5-Hydroxy-L-tryptophan + Oxygen <=> 5-Hydroxy-N-formylkynurenine (R02702, EC 1.13.11.52). Catalysed by indoleamine 2,3-dioxygenase: 131545248, ido1.
5-Hydroxy-N-formylkynurenine <=> 5-Hydroxykynurenine. 5-Hydroxy-N-formylkynurenine + H2O <=> 5-Hydroxykynurenine + Formate (R04911, EC 3.5.1.9). Catalysed by arylformamidase: afmid.
L-Noradrenaline <=> 3,4-Dihydroxymandelaldehyde. L-Noradrenaline + H2O + Oxygen <=> 3,4-Dihydroxymandelaldehyde + Ammonia + Hydrogen peroxide (R02532, EC 1.4.3.4). Catalysed by monoamine oxidase: maoa, si:ch211-127i16.2.
3,4-Dihydroxymandelaldehyde <=> L-Adrenaline. L-Adrenaline + H2O + Oxygen <=> 3,4-Dihydroxymandelaldehyde + Methylamine + Hydrogen peroxide (R02919, EC 1.4.3.4). Catalysed by monoamine oxidase: maoa, si:ch211-127i16.2.
L-Adrenaline <=> L-Metanephrine. S-Adenosyl-L-methionine + L-Adrenaline <=> S-Adenosyl-L-homocysteine + L-Metanephrine (R02920, EC 2.1.1.6). Catalysed by catechol O-methyltransferase: tomt, comta, comtb.
L-Metanephrine <=> 3-Methoxy-4-hydroxyphenylglycolaldehyde. L-Metanephrine + H2O + Oxygen <=> 3-Methoxy-4-hydroxyphenylglycolaldehyde + Hydrogen peroxide + Methylamine (R04894, EC 1.4.3.4). Catalysed by monoamine oxidase: maoa, si:ch211-127i16.2.
3-Methoxy-4-hydroxyphenylglycolaldehyde <=> 3-Methoxy-4-hydroxymandelate. 3-Methoxy-4-hydroxyphenylglycolaldehyde + NAD+ + H2O <=> 3-Methoxy-4-hydroxymandelate + NADH + H+ (R04891, EC 1.2.1.5). Catalysed by aldehyde dehydrogenase (NAD(P)+): aldh3b1.
3-Methoxy-4-hydroxyphenylglycolaldehyde <=> 3-Methoxy-4-hydroxymandelate. 3-Methoxy-4-hydroxyphenylglycolaldehyde + NADP+ + H2O <=> 3-Methoxy-4-hydroxymandelate + NADPH + H+ (R04892, EC 1.2.1.5). Catalysed by aldehyde dehydrogenase (NAD(P)+): aldh3b1.
3,4-Dihydroxymandelaldehyde <=> 3,4-Dihydroxyphenylethyleneglycol. 3,4-Dihydroxyphenylethyleneglycol + NAD+ <=> 3,4-Dihydroxymandelaldehyde + NADH + H+ (R04880, EC 1.1.1.1). Catalysed by S-(hydroxymethyl)glutathione dehydrogenase / alcohol dehydrogenase: adh8a, 131551803, zgc:77938, adh5l, adh5.
3,4-Dihydroxyphenylethyleneglycol <=> 3-Methoxy-4-hydroxyphenylethyleneglycol. S-Adenosyl-L-methionine + 3,4-Dihydroxyphenylethyleneglycol <=> S-Adenosyl-L-homocysteine + 3-Methoxy-4-hydroxyphenylethyleneglycol (R04881, EC 2.1.1.6). Catalysed by catechol O-methyltransferase: tomt, comta, comtb.
3,4-Dihydroxymandelaldehyde <=> 3,4-Dihydroxymandelate. 3,4-Dihydroxymandelaldehyde + NAD+ + H2O <=> 3,4-Dihydroxymandelate + NADH + H+ (R04882, EC 1.2.1.5). Catalysed by aldehyde dehydrogenase (NAD(P)+): aldh3b1.
3,4-Dihydroxymandelate <=> 3-Methoxy-4-hydroxymandelate. S-Adenosyl-L-methionine + 3,4-Dihydroxymandelate <=> S-Adenosyl-L-homocysteine + 3-Methoxy-4-hydroxymandelate (R04887, EC 2.1.1.6). Catalysed by catechol O-methyltransferase: tomt, comta, comtb.
3,4-Dihydroxymandelaldehyde <=> 3,4-Dihydroxymandelate. 3,4-Dihydroxymandelaldehyde + NADP+ + H2O <=> 3,4-Dihydroxymandelate + NADPH + H+ (R04883, EC 1.2.1.5). Catalysed by aldehyde dehydrogenase (NAD(P)+): aldh3b1.
L-Noradrenaline <=> L-Normetanephrine. S-Adenosyl-L-methionine + L-Noradrenaline <=> S-Adenosyl-L-homocysteine + L-Normetanephrine (R02534, EC 2.1.1.6). Catalysed by catechol O-methyltransferase: tomt, comta, comtb.
L-Normetanephrine <=> 3-Methoxy-4-hydroxyphenylglycolaldehyde. L-Normetanephrine + H2O + Oxygen <=> 3-Methoxy-4-hydroxyphenylglycolaldehyde + Ammonia + Hydrogen peroxide (R04893, EC 1.4.3.4). Catalysed by monoamine oxidase: maoa, si:ch211-127i16.2.
L-Glutamate 5-semialdehyde <=> L-Glutamate. L-Glutamate 5-semialdehyde + NAD+ + H2O <=> L-Glutamate + NADH + H+ (R00245, EC 1.2.1.88). Catalysed by 1-pyrroline-5-carboxylate dehydrogenase: aldh4a1.
3'-Phosphoadenylyl sulfate <=> Adenylyl sulfate. 3'-Phosphoadenylyl sulfate + H2O <=> Adenylyl sulfate + Orthophosphate (R00508, EC 3.1.3.7). Catalysed by 3'(2'), 5'-bisphosphate nucleotidase: bpnt1 (131527445); Golgi-resident PAP phosphatase: bpnt2 (131520365).
D-Galactose <=> Galactitol. D-Galactose + NADH + H+ <=> Galactitol + NAD+ (R01093, EC 1.1.1.21). Catalysed by aldehyde reductase: akr1b1.2.
D-Galactose <=> Galactitol. D-Galactose + NADPH + H+ <=> Galactitol + NADP+ (R01095, EC 1.1.1.21). Catalysed by aldehyde reductase: akr1b1.2.
UDP-alpha-D-galactose <=> Lactose. UDP-alpha-D-galactose + D-Glucose <=> UDP + Lactose (R00503, EC 2.4.1.22). Catalysed by beta-1,4-galactosyltransferase 1: b4galt1, b4galt1l; beta-1,4-galactosyltransferase 2: b4galt2.
Lactose <=> alpha-D-Glucose + D-Galactose. Lactose + H2O <=> alpha-D-Glucose + D-Galactose (R01678, EC 3.2.1.108, 3.2.1.23). Catalysed by lactase-phlorizin hydrolase: 131546619, 131546620, 131546621, 131546622, 131546623; beta-galactosidase: glb1.
Raffinose <=> Sucrose. Raffinose + H2O <=> D-Galactose + Sucrose (R01103, EC 3.2.1.22). Catalysed by alpha-galactosidase: gla (131553423).
Melibiose <=> D-Glucose. Melibiose + H2O <=> D-Galactose + D-Glucose (R01101, EC 3.2.1.22). Catalysed by alpha-galactosidase: gla.
D-Gal alpha 1->6D-Gal alpha 1->6D-Glucose <=> D-Galactose. D-Gal alpha 1->6D-Gal alpha 1->6D-Glucose + H2O <=> D-Galactose + Melibiose (R05549, EC 3.2.1.22). Catalysed by alpha-galactosidase: gla.
Raffinose <=> Stachyose. Stachyose + H2O <=> Raffinose + D-Galactose (R03634, EC 3.2.1.22). Catalysed by alpha-galactosidase: gla.
1-Alkyl-2-acylglycerol <=> 1-Alkyl-2-acylglycerophosphoethanolamine. CDP-ethanolamine + 1-Alkyl-2-acylglycerol <=> CMP + 1-Alkyl-2-acylglycerophosphoethanolamine (R06364, EC 2.7.8.1). Catalysed by ethanolaminephosphotransferase: selenoi; choline/ethanolamine phosphotransferase: cept1b, cept1a.
sn-Glycerol 3-phosphate <=> Glycerone phosphate. sn-Glycerol 3-phosphate + NAD+ <=> Glycerone phosphate + NADH + H+ (R00842, EC 1.1.1.8). Catalysed by glycerol-3-phosphate dehydrogenase (NAD+): gpd1l (131522570), gpd1c (131525525), gpd1b (131530529), gpd1a (131546186).
sn-Glycerol 3-phosphate <=> Glycerol. ATP + Glycerol <=> ADP + sn-Glycerol 3-phosphate (R00847, EC 2.7.1.30). Catalysed by glycerol kinase: gk (131544269).
sn-Glycerol 3-phosphate <=> Glycerone phosphate. sn-Glycerol 3-phosphate + FAD <=> Glycerone phosphate + FADH2 (R00848, EC 1.1.5.3). Catalysed by glycerol-3-phosphate dehydrogenase: gpd2 (131542196).
Acylglycerone phosphate <=> O-Alkylglycerone phosphate. Acylglycerone phosphate + Long-chain alcohol <=> O-Alkylglycerone phosphate + Long-chain acid anion (R04311, EC 2.5.1.26). Catalysed by alkyldihydroxyacetonephosphate synthase: agps (131547220).
1-Alkyl-2-acetyl-sn-glycerol <=> 2-Acetyl-1-alkyl-sn-glycero-3-phosphocholine. CDP-choline + 1-Alkyl-2-acetyl-sn-glycerol <=> CMP + 2-Acetyl-1-alkyl-sn-glycero-3-phosphocholine (R04321, EC 2.7.8.2). Catalysed by diacylglycerol cholinephosphotransferase: chpt1; choline/ethanolamine phosphotransferase: cept1b, cept1a.
2-Acetyl-1-alkyl-sn-glycero-3-phosphocholine <=> 1-Organyl-2-lyso-sn-glycero-3-phosphocholine. Acetyl-CoA + 1-Organyl-2-lyso-sn-glycero-3-phosphocholine <=> CoA + 2-Acetyl-1-alkyl-sn-glycero-3-phosphocholine (R03437, EC 2.3.1.67). Catalysed by lysophosphatidylcholine acyltransferase / lyso-PAF acetyltransferase: 131521267, lpcat1 (131525366), lpcat2 (131543288); lysophospholipid acyltransferase: lpcat4 (131544913).
1-Organyl-2-lyso-sn-glycero-3-phosphocholine <=> 1-Radyl-2-acyl-sn-glycero-3-phosphocholine. Acyl-CoA + 1-Organyl-2-lyso-sn-glycero-3-phosphocholine <=> CoA + 1-Radyl-2-acyl-sn-glycero-3-phosphocholine (R03438, EC 2.3.1.23). Catalysed by lysophosphatidylcholine acyltransferase / lyso-PAF acetyltransferase: 131521267, lpcat1, lpcat2.
1-Organyl-2-lyso-sn-glycero-3-phosphocholine <=> 1-Radyl-2-acyl-sn-glycero-3-phosphocholine. 1-Radyl-2-acyl-sn-glycero-3-phosphocholine + H2O <=> 1-Organyl-2-lyso-sn-glycero-3-phosphocholine + Carboxylate (R07387, EC 3.1.1.4). Catalysed by secretory phospholipase A2: pla2g10, pla2g12a, pla2g3, pla2g12b, proca1; phospholipase B1, membrane-associated: plb1, si:dkey-177p2.18; cytosolic phospholipase A2: pla2g4f.2, pla2g4f.1, pla2g4aa, 131525652, pla2g4ab, 131540116, 131540135, 131540148, 131540717, 131540815, 131540817, 131540818, 131541104, 131541107, 131541377; calcium-independent phospholipase A2: pla2g6; HRAS-like suppressor 3: 131525185, 131537678, 131553184, 131553442.
2-Acetyl-1-alkyl-sn-glycero-3-phosphocholine <=> 1-Organyl-2-lyso-sn-glycero-3-phosphocholine. 2-Acetyl-1-alkyl-sn-glycero-3-phosphocholine + H2O <=> 1-Organyl-2-lyso-sn-glycero-3-phosphocholine + Acetate (R04452, EC 3.1.1.47). Catalysed by platelet-activating factor acetylhydrolase: pla2g7 (131526650); platelet-activating factor acetylhydrolase IB subunit alpha: pafah1b1b (131528728), pafah1b1a (131554026); platelet-activating factor acetylhydrolase IB subunit beta/gamma: 131520826, pafah1b3 (131521879), pafah1b2 (131541699).
1,2-Diacyl-sn-glycerol <=> Phosphatidate. ATP + 1,2-Diacyl-sn-glycerol <=> ADP + Phosphatidate (R02240, EC 2.7.1.107). Catalysed by diacylglycerol kinase (ATP): 131520300, dgkb (131520332), dgkaa (131532121), dgkzb (131534056), dgki (131538577), dgke (131542205), dgkza (131543690), si:dkey-172j4.3 (131543977), dgkh (131546883), dgkg (131547141), dgkab (131549482), 131553654.
N-Acetyl-D-glucosamine 6-phosphate <=> D-Glucosamine 6-phosphate. N-Acetyl-D-glucosamine 6-phosphate + H2O <=> D-Glucosamine 6-phosphate + Acetate (R02059, EC 3.5.1.25). Catalysed by N-acetylglucosamine-6-phosphate deacetylase: amdhd2 (131537988).
cis-4-Hydroxy-D-proline <=> 1-Pyrroline-4-hydroxy-2-carboxylate. cis-4-Hydroxy-D-proline + Oxygen <=> 1-Pyrroline-4-hydroxy-2-carboxylate + Hydrogen peroxide (R04221, EC 1.4.3.3). Catalysed by D-amino-acid oxidase: 131541059, 131541060.
3-(Methylthio)propanoate <=> 1,2-Dihydroxy-5-(methylthio)pent-1-en-3-one. 1,2-Dihydroxy-5-(methylthio)pent-1-en-3-one + Oxygen <=> 3-(Methylthio)propanoate + Formate + CO (R07363, EC 1.13.11.53). Catalysed by 1,2-dihydroxy-3-keto-5-methylthiopentene dioxygenase: adi1.
Ethylene oxide <=> Ethylene glycol. Ethylene oxide + H2O <=> Ethylene glycol (R05842, EC 3.3.2.10). Catalysed by soluble epoxide hydrolase / lipid-phosphate phosphatase: ephx2 (131522670).
Phytic acid <=> 1-Diphosinositol pentakisphosphate. ATP + Phytic acid <=> ADP + 1-Diphosinositol pentakisphosphate (R05799, EC 2.7.4.24). Catalysed by inositol-hexakisphosphate/diphosphoinositol-pentakisphosphate 1-kinase: ppip5k1b (131534399), ppip5k1a (131543769), ppip5k2 (131547847).
1-Diphosinositol pentakisphosphate <=> 1D-myo-Inositol 1,5-bis(diphosphate) 2,3,4,6-tetrakisphosphate. ATP + 1-Diphosinositol pentakisphosphate <=> ADP + 1D-myo-Inositol 1,5-bis(diphosphate) 2,3,4,6-tetrakisphosphate (R10548, EC 2.7.4.21). Catalysed by inositol-hexakisphosphate 5-kinase: ip6k1 (131530786), ip6k2b (131542627), ip6k2a (131542871).
Phytic acid <=> 5-PP-InsP5. ATP + Phytic acid <=> ADP + 5-PP-InsP5 (R09087, EC 2.7.4.21). Catalysed by inositol-hexakisphosphate 5-kinase: ip6k1, ip6k2b, ip6k2a.
5-PP-InsP5 <=> 1D-myo-Inositol 1,5-bis(diphosphate) 2,3,4,6-tetrakisphosphate. ATP + 5-PP-InsP5 <=> ADP + 1D-myo-Inositol 1,5-bis(diphosphate) 2,3,4,6-tetrakisphosphate (R08964, EC 2.7.4.24). Catalysed by inositol-hexakisphosphate/diphosphoinositol-pentakisphosphate 1-kinase: ppip5k1b, ppip5k1a, ppip5k2.
Calcidiol <=> Secalciferol. Calcidiol + 2 Reduced adrenal ferredoxin + 2 H+ + Oxygen <=> Secalciferol + 2 Oxidized adrenal ferredoxin + H2O (R09516, EC 1.14.15.16). Catalysed by vitamin D3 24-hydroxylase: cyp24a1 (131543101).
Calcitriol <=> Calcitetrol. Calcitriol + 2 Reduced adrenal ferredoxin + 2 H+ + Oxygen <=> Calcitetrol + 2 Oxidized adrenal ferredoxin + H2O (R09515, EC 1.14.15.16). Catalysed by vitamin D3 24-hydroxylase: cyp24a1.
1-Acylglycerol <=> 1-Acyl-sn-glycerol 3-phosphate. ATP + 1-Acylglycerol <=> ADP + 1-Acyl-sn-glycerol 3-phosphate (R02757, EC 2.7.1.94). Catalysed by acylglycerol kinase: agk (131524253).
1-Acylglycerol <=> 1,2-Diacyl-sn-glycerol. Acyl-CoA + 1-Acylglycerol <=> CoA + 1,2-Diacyl-sn-glycerol (R03755, EC 2.3.1.22). Catalysed by 2-acylglycerol O-acyltransferase 2: mogat3a (131531672), mogat2 (131548381).
1-Acylglycerol <=> 1,2-Diacyl-sn-glycerol. 2,3-Dehydroacyl-CoA + 1-Acylglycerol <=> CoA + 1,2-Diacyl-sn-glycerol (R03756, EC 2.3.1.22). Catalysed by 2-acylglycerol O-acyltransferase 2: mogat3a, mogat2.
Lactosylceramide <=> Globotriaosylceramide. H2O + Globotriaosylceramide <=> D-Galactose + Lactosylceramide (R05961, EC 3.2.1.22). Catalysed by alpha-galactosidase: gla.
Globotriaosylceramide <=> Globoside. H2O + Globoside <=> N-Acetyl-D-galactosamine + Globotriaosylceramide (R05963, EC 3.2.1.52). Catalysed by hexosaminidase: hexa, hexb.
Galactosylgloboside <=> Monosialylgalactosylgloboside. CMP-N-acetylneuraminate + Galactosylgloboside <=> CMP + Monosialylgalactosylgloboside (R05967, EC 2.4.3.2). Catalysed by beta-galactoside alpha-2,3-sialyltransferase (sialyltransferase 4A): 131526454; beta-galactoside alpha-2,3-sialyltransferase (sialyltransferase 4B): st3gal2.
Monosialylgalactosylgloboside <=> V3(NeuAc)2-Gb5Cer. Monosialylgalactosylgloboside + CMP-N-acetylneuraminate <=> V3(NeuAc)2-Gb5Cer + CMP (R13175, EC 2.4.3.8). Catalysed by alpha-N-acetylneuraminate alpha-2,8-sialyltransferase (sialyltransferase 8A): st8sia1.
GM3 <=> GM2. UDP-N-acetyl-D-galactosamine + GM3 <=> UDP + GM2 (R05939, EC 2.4.1.92). Catalysed by (N-Acetylneuraminyl)-galactosylglucosylceramide N-acetylgalactosaminyltransferase: b4galnt1a (131531907), b4galnt1b (131542433).
GM2 <=> GM1. UDP-D-galactose + GM2 <=> UDP + GM1 (R05941, EC 2.4.1.62). Catalysed by ganglioside galactosyltransferase: b3galt4 (131546017).
GM1 <=> GD1a. CMP-N-acetylneuraminate + GM1 <=> CMP + GD1a (R05942, EC 2.4.3.2). Catalysed by beta-galactoside alpha-2,3-sialyltransferase (sialyltransferase 4A): 131526454; beta-galactoside alpha-2,3-sialyltransferase (sialyltransferase 4B): st3gal2.
GD1a <=> GT1a. CMP-N-acetylneuraminate + GD1a <=> CMP + GT1a (R05943, EC 2.4.3.-). Catalysed by alpha-N-acetyl-neuraminate alpha-2,8-sialyltransferase (sialyltransferase 8E): st8sia5.
GM2 <=> GM1. GM1 + H2O <=> GM2 + D-Galactose (R06010, EC 3.2.1.23). Catalysed by beta-galactosidase: glb1.
GM3 <=> GM2. GM2 + H2O <=> GM3 + N-Acetyl-D-galactosamine (R06004, EC 3.2.1.52). Catalysed by hexosaminidase: hexa, hexb.
GD3 <=> GD2. UDP-N-acetyl-D-galactosamine + GD3 <=> UDP + GD2 (R05946, EC 2.4.1.92). Catalysed by (N-Acetylneuraminyl)-galactosylglucosylceramide N-acetylgalactosaminyltransferase: b4galnt1a, b4galnt1b.
GD2 <=> GD1b. UDP-D-galactose + GD2 <=> UDP + GD1b (R05948, EC 2.4.1.62). Catalysed by ganglioside galactosyltransferase: b3galt4.
GD1b <=> GT1b. CMP-N-acetylneuraminate + GD1b <=> CMP + GT1b (R05949, EC 2.4.3.2). Catalysed by beta-galactoside alpha-2,3-sialyltransferase (sialyltransferase 4A): 131526454; beta-galactoside alpha-2,3-sialyltransferase (sialyltransferase 4B): st3gal2.
GT1b <=> GQ1b. CMP-N-acetylneuraminate + GT1b <=> CMP + GQ1b (R05950, EC 2.4.99.-). Catalysed by alpha-N-acetyl-neuraminate alpha-2,8-sialyltransferase (sialyltransferase 8E): st8sia5.
GT3 <=> GT2. UDP-N-acetyl-D-galactosamine + GT3 <=> UDP + GT2 (R05952, EC 2.4.1.92). Catalysed by (N-Acetylneuraminyl)-galactosylglucosylceramide N-acetylgalactosaminyltransferase: b4galnt1a, b4galnt1b.
GT2 <=> GT1c. UDP-D-galactose + GT2 <=> UDP + GT1c (R05953, EC 2.4.1.62). Catalysed by ganglioside galactosyltransferase: b3galt4.
Choline phosphate <=> Choline. Choline phosphate + H2O <=> Choline + Orthophosphate (R06871, EC 3.1.3.75). Catalysed by phosphoethanolamine/phosphocholine phosphatase: phospho1 (131537048).
Phosphatidylethanolamine <=> Phosphatidate. Phosphatidylethanolamine + H2O <=> Ethanolamine + Phosphatidate (R02051, EC 3.1.4.4). Catalysed by phospholipase D1/2: pld1a, pld1b, pld2, si:ch211-168k14.2; phospholipase D3/4: 131523075, pld3.
Phosphatidylethanolamine <=> Phosphatidylserine. Phosphatidylethanolamine + L-Serine <=> Phosphatidylserine + Ethanolamine (R07376, EC 2.7.8.29). Catalysed by phosphatidylserine synthase 2: ptdss2 (131534075).
CDP-diacylglycerol <=> Phosphatidylglycerophosphate. CDP-diacylglycerol + sn-Glycerol 3-phosphate <=> CMP + Phosphatidylglycerophosphate (R01801, EC 2.7.8.5). Catalysed by CDP-diacylglycerol---glycerol-3-phosphate 3-phosphatidyltransferase: 131550615.
CDP-diacylglycerol + Phosphatidylglycerol <=> Cardiolipin. Phosphatidylglycerol + CDP-diacylglycerol <=> Cardiolipin + CMP (R02030, EC 2.7.8.41). Catalysed by cardiolipin synthase (CMP-forming): crls1 (131523796).
D-Glucose 6-phosphate <=> D-Glucose. ATP + D-Glucose <=> ADP + D-Glucose 6-phosphate (R00299, EC 2.7.1.1). Catalysed by hexokinase: hk2, hkdc1, hk1.
D-Glucose 6-phosphate <=> D-Glucose. D-Glucose 6-phosphate + H2O <=> D-Glucose + Orthophosphate (R00303, EC 3.1.3.9). Catalysed by glucose-6-phosphatase: g6pc1b, g6pc3, g6pc1a.1, g6pc1a.2.
D-Glucose 6-phosphate <=> D-Fructose 6-phosphate (R00771, EC 5.3.1.9). Catalysed by glucose-6-phosphate isomerase: gpib, gpia.
D-Glucose 6-phosphate <=> 1D-myo-Inositol 3-phosphate (R07324, EC 5.5.1.4). Catalysed by myo-inositol-1-phosphate synthase: 131533074, 131533081.
D-Ornithine <=> 5-Amino-2-oxopentanoic acid. D-Ornithine + H2O + Oxygen <=> 5-Amino-2-oxopentanoic acid + Ammonia + Hydrogen peroxide (R02457, EC 1.4.3.3). Catalysed by D-amino-acid oxidase: 131541059, 131541060.
Lactosylceramide <=> Glucosylceramide. Lactosylceramide + H2O <=> Glucosylceramide + D-Galactose (R03355, EC 3.2.1.23). Catalysed by beta-galactosidase: glb1.
Lactosylceramide <=> GA2. UDP-N-acetyl-D-galactosamine + Lactosylceramide <=> UDP + GA2 (R05938, EC 2.4.1.92). Catalysed by (N-Acetylneuraminyl)-galactosylglucosylceramide N-acetylgalactosaminyltransferase: b4galnt1a, b4galnt1b.
GA2 <=> Asialo-GM1. UDP-D-galactose + GA2 <=> UDP + Asialo-GM1 (R05956, EC 2.4.1.62). Catalysed by ganglioside galactosyltransferase: b3galt4.
Asialo-GM1 <=> GM1b. CMP-N-acetylneuraminate + Asialo-GM1 <=> CMP + GM1b (R05957, EC 2.4.3.2). Catalysed by beta-galactoside alpha-2,3-sialyltransferase (sialyltransferase 4A): 131526454; beta-galactoside alpha-2,3-sialyltransferase (sialyltransferase 4B): st3gal2.
GM1b <=> GD1c. CMP-N-acetylneuraminate + GM1b <=> CMP + GD1c (R05958). Catalysed by alpha-N-acetyl-neuraminate alpha-2,8-sialyltransferase (sialyltransferase 8E): st8sia5.
Lactosylceramide <=> Lactosylceramide sulfate. 3'-Phosphoadenylyl sulfate + Lactosylceramide <=> Adenosine 3',5'-bisphosphate + Lactosylceramide sulfate (R12960, EC 2.8.2.11). Catalysed by galactosylceramide sulfotransferase: 131537758, gal3st1a, gal3st1b.
Lactosylceramide sulfate <=> Gangliotriaosylceramide-II3 sulfate. UDP-N-acetyl-D-galactosamine + Lactosylceramide sulfate <=> UDP + Gangliotriaosylceramide-II3 sulfate (R12962, EC 2.4.1.92). Catalysed by (N-Acetylneuraminyl)-galactosylglucosylceramide N-acetylgalactosaminyltransferase: b4galnt1a, b4galnt1b.
Lactosylceramide sulfate <=> Gangliotriaosylceramide-II3 sulfate. Gangliotriaosylceramide-II3 sulfate + H2O <=> Lactosylceramide sulfate + N-Acetyl-D-galactosamine (R12963, EC 3.2.1.52). Catalysed by hexosaminidase: hexa, hexb.
Lactosylceramide <=> Lactosylceramide sulfate. Lactosylceramide sulfate + H2O <=> Lactosylceramide + Sulfate (R12961, EC 3.1.6.8). Catalysed by arylsulfatase A: arsa.
Glutathione <=> Cys-Gly. Glutathione + H2O <=> Cys-Gly + L-Glutamate (R00494, EC 3.4.19.13). Catalysed by gamma-glutamyltranspeptidase / glutathione hydrolase: 131532590, si:ch73-337l15.2 (131540125); gamma-glutamyltranspeptidase / glutathione hydrolase / leukotriene-C4 hydrolase: 131547574, 131547622, ggt1b (131548619), ggt5b (131548697).
Cys-Gly <=> Glycine + L-Cysteine. Cys-Gly + H2O <=> L-Cysteine + Glycine (R00899, EC 3.4.11.1, 3.4.11.2). Catalysed by aminopeptidase N: 131533927, 131533928, 131533929, 131533930, anpepla (131543985), anpepa (131543986); cytosol aminopeptidase: lap3 (131532922).

This pathway is Metabolic pathways - Onychostoma macrolepis.
KEGG pathway omc01100
